One subsystem of bin_19 (hariszaf/microbetag), a genome-scale metabolic model of an organism or community that the file does not name: 85 reactions and 7 genes.
The model file names no subsystems; reactions are grouped by the subsystem or pathway that their identifiers have in BiGG, VMH, KEGG or MetaCyc, so a group may be only a fragment of its pathway.

1. 2-acyl-glycerophospho-ethanolamine acyltransferase (n-C14:0)
   2-Acyl-sn-glycero-3-phosphoethanolamine (n-C14:0) + ATP + Tetradecanoate (n-C14:0) => AMP + Phosphatidylethanolamine (ditetradecanoyl, n-C14:0) + Diphosphate  (cytosol)
   Genes: bin_19_peg_1545

2. 2-acyl-glycerophospho-ethanolamine acyltransferase (n-C16:0), EC 2.3.1.40
   2-Acyl-sn-glycero-3-phosphoethanolamine (n-C16:0) + ATP + Hexadecanoate (n-C16:0) => AMP + Phosphatidylethanolamine (dihexadecanoyl, n-C16:0) + Diphosphate  (cytosol)
   Genes: bin_19_peg_1545

3. 2-acyl-glycerophospho-ethanolamine acyltransferase (n-C18:0), EC 2.3.1.40
   2-Acyl-sn-glycero-3-phosphoethanolamine (n-C18:0) + ATP + Octadecanoate (n-C18:0) => AMP + Phosphatidylethanolamine (dioctadecanoyl, n-C18:0) + Diphosphate  (cytosol)
   Genes: bin_19_peg_1545

4. 2-acyl-glycerophospho-ethanolamine acyltransferase (n-C18:1)
   2-Acyl-sn-glycero-3-phosphoethanolamine (n-C18:1) + ATP + Octadecenoate (n-C18:1) => AMP + Phosphatidylethanolamine (dioctadec-11-enoyl, n-C18:1) + Diphosphate  (cytosol)
   Genes: bin_19_peg_1545

5. 2-acyl-glycerophospho-glycerol acyltransferase (n-C14:0)
   2-Acyl-sn-glycero-3-phosphoglycerol (n-C14:0) + ATP + Tetradecanoate (n-C14:0) => AMP + Phosphatidylglycerol (ditetradecanoyl, n-C14:0) + Diphosphate  (cytosol)
   Genes: bin_19_peg_1545

6. 2-acyl-glycerophospho-glycerol acyltransferase (n-C16:0)
   2-Acyl-sn-glycero-3-phosphoglycerol (n-C16:0) + ATP + Hexadecanoate (n-C16:0) => AMP + Phosphatidylglycerol (dihexadecanoyl, n-C16:0) + Diphosphate  (cytosol)
   Genes: bin_19_peg_1545

7. Cardiolipin synthase (n-C16:0)
   2 Phosphatidylglycerol (dihexadecanoyl, n-C16:0) <=> Cardiolipin (tetrahexadecanoyl, n-C16:0) + Glycerol  (cytosol)

8. CLS
   CDP-1,2-dihexadecanoylglycerol + Phosphatidylglycerol (dihexadecanoyl, n-C16:0) <=> Cardiolipin (tetrahexadecanoyl, n-C16:0) + CMP + H+  (cytosol)

9. 2-acyl-glycerophospho-glycerol acyltransferase (n-C18:0)
   2-Acyl-sn-glycero-3-phosphoglycerol (n-C18:0) + ATP + Octadecanoate (n-C18:0) => AMP + Phosphatidylglycerol (dioctadecanoyl, n-C18:0) + Diphosphate  (cytosol)
   Genes: bin_19_peg_1545

10. 2-acyl-glycerophospho-glycerol acyltransferase (n-C18:1)
   2-Acyl-sn-glycero-3-phosphoglycerol (n-C18:1) + ATP + Octadecenoate (n-C18:1) => AMP + Phosphatidylglycerol (dioctadec-11-enoyl, n-C18:1) + Diphosphate  (cytosol)
   Genes: bin_19_peg_1545

11. Acyl-(acyl carrier protein):phosphate acyltransferase (C12:0)
   Dodecanoyl-ACP (n-C12:0ACP) + H+ + Phosphate => Acyl carrier protein + Dodecanoly-phosphate (n-C12:0)  (cytosol)
   Genes: bin_19_peg_1655

12. Acylphosphatase (C12:0)
   Dodecanoly-phosphate (n-C12:0) + H2O => Dodecanoate (n-C12:0) + 2 H+ + Phosphate  (cytosol)

13. 2-acyl-glycerophospho-ethanolamine acyltransferase (n-C12:0)
   2-Acyl-sn-glycero-3-phosphoethanolamine (n-C12:0) + ATP + Dodecanoate (n-C12:0) => AMP + Phosphatidylethanolamine (didodecanoyl, n-C12:0) + Diphosphate  (cytosol)
   Genes: bin_19_peg_1545

14. 2-acyl-glycerophospho-glycerol acyltransferase (n-C12:0)
   2-Acyl-sn-glycero-3-phosphoglycerol (n-C12:0) + ATP + Dodecanoate (n-C12:0) => AMP + Phosphatidylglycerol (didodecanoyl, n-C12:0) + Diphosphate  (cytosol)
   Genes: bin_19_peg_1545

15. Acyl-(acyl carrier protein):phosphate acyltransferase (C14:1)
   H+ + Phosphate + Cis-tetradec-7-enoyl-[acyl-carrier protein] (n-C14:1) => Acyl carrier protein + Tetradecanoyl-phosphate (n-C14:1)  (cytosol)
   Genes: bin_19_peg_1655

16. Acylphosphatase (C14:1)
   H2O + Tetradecanoyl-phosphate (n-C14:1) => 2 H+ + Phosphate + Tetradecenoate (n-C14:1)  (cytosol)

17. 2-acyl-glycerophospho-ethanolamine acyltransferase (n-C14:1)
   2-Acyl-sn-glycero-3-phosphoethanolamine (n-C14:1) + ATP + Tetradecenoate (n-C14:1) => AMP + Phosphatidylethanolamine (ditetradec-7-enoyl, n-C14:1) + Diphosphate  (cytosol)
   Genes: bin_19_peg_1545

18. 2-acyl-glycerophospho-glycerol acyltransferase (n-C14:1)
   2-Acyl-sn-glycero-3-phosphoglycerol (n-C14:1) + ATP + Tetradecenoate (n-C14:1) => AMP + Phosphatidylglycerol (ditetradec-7-enoyl, n-C14:1) + Diphosphate  (cytosol)
   Genes: bin_19_peg_1545

19. Acyl-(acyl carrier protein):phosphate acyltransferase (C16:1)
   H+ + Cis-hexadec-9-enoyl-[acyl-carrier protein] (n-C16:1) + Phosphate => Acyl carrier protein + Hexadecanoyl-phosphate (n-C16:1)  (cytosol)
   Genes: bin_19_peg_1655

20. Acylphosphatase (C16:1)
   H2O + Hexadecanoyl-phosphate (n-C16:1) => 2 H+ + Hexadecenoate (n-C16:1) + Phosphate  (cytosol)

21. 2-acyl-glycerophospho-ethanolamine acyltransferase (n-C16:1)
   2-Acyl-sn-glycero-3-phosphoethanolamine (n-C16:1) + ATP + Hexadecenoate (n-C16:1) => AMP + Phosphatidylethanolamine (dihexadec-9enoyl, n-C16:1) + Diphosphate  (cytosol)
   Genes: bin_19_peg_1545

22. 2-acyl-glycerophospho-glycerol acyltransferase (n-C16:1)
   2-Acyl-sn-glycero-3-phosphoglycerol (n-C16:1) + ATP + Hexadecenoate (n-C16:1) => AMP + Phosphatidylglycerol (dihexadec-9-enoyl, n-C16:1) + Diphosphate  (cytosol)
   Genes: bin_19_peg_1545

23. Diacylglycerol kinase (n-C12:0)
   1,2-Diacyl-sn-glycerol (didodecanoyl, n-C12:0) + ATP => ADP + H+ + 1,2-didodecanoyl-sn-glycerol 3-phosphate  (cytosol)

24. CDP-diacylglycerol synthetase (n-C12:0), EC 2.7.7.41
   CTP + H+ + 1,2-didodecanoyl-sn-glycerol 3-phosphate => CDP-1,2-didodecanoylglycerol + Diphosphate  (cytosol)
   Genes: bin_19_peg_3603 or bin_19_peg_815

25. Phosphatidylglycerol synthase (n-C12:0), EC 2.7.8.5
   CDP-1,2-didodecanoylglycerol + Glycerol 3-phosphate => CMP + H+ + Phosphatidylglycerophosphate (didodecanoyl, n-C12:0)  (cytosol)

26. Diacylglycerol kinase (n-C14:0)
   1,2-Diacyl-sn-glycerol (ditetradecanoyl, n-C14:0) + ATP => ADP + H+ + 1,2-ditetradecanoyl-sn-glycerol 3-phosphate  (cytosol)

27. CDP-diacylglycerol synthetase (n-C14:0), EC 2.7.7.41
   CTP + H+ + 1,2-ditetradecanoyl-sn-glycerol 3-phosphate => CDP-1,2-ditetradecanoylglycerol + Diphosphate  (cytosol)
   Genes: bin_19_peg_3603 or bin_19_peg_815

28. Phosphatidylglycerol synthase (n-C14:0)
   CDP-1,2-ditetradecanoylglycerol + Glycerol 3-phosphate => CMP + H+ + Phosphatidylglycerophosphate (ditetradecanoyl, n-C14:0)  (cytosol)

29. Diacylglycerol kinase (n-C14:1)
   1,2-Diacyl-sn-glycerol (ditetradec-7-enoyl, n-C14:1) + ATP => ADP + H+ + 1,2-ditetradec-7-enoyl-sn-glycerol 3-phosphate  (cytosol)

30. CDP-diacylglycerol synthetase (n-C14:1), EC 2.7.7.41
   CTP + H+ + 1,2-ditetradec-7-enoyl-sn-glycerol 3-phosphate => CDP-1,2-ditetradec-7-enoylglycerol + Diphosphate  (cytosol)
   Genes: bin_19_peg_3603

31. Phosphatidylglycerol synthase (n-C14:1)
   CDP-1,2-ditetradec-7-enoylglycerol + Glycerol 3-phosphate => CMP + H+ + Phosphatidylglycerophosphate (ditetradec-7-enoyl, n-C14:1)  (cytosol)

32. Diacylglycerol kinase (n-C16:0), EC 2.7.1.107
   1,2-Diacyl-sn-glycerol (dihexadecanoyl, n-C16:0) + ATP => ADP + H+ + 1,2-dihexadecanoyl-sn-glycerol 3-phosphate  (cytosol)

33. CDP-diacylglycerol synthetase (n-C16:0), EC 2.7.7.41
   CTP + H+ + 1,2-dihexadecanoyl-sn-glycerol 3-phosphate => CDP-1,2-dihexadecanoylglycerol + Diphosphate  (cytosol)
   Genes: bin_19_peg_3603 or bin_19_peg_815

34. CDP-Diacylglycerol pyrophostatase (n-C16:0), EC 3.6.1.26
   CDP-1,2-dihexadecanoylglycerol + H2O => CMP + 2 H+ + 1,2-dihexadecanoyl-sn-glycerol 3-phosphate  (cytosol)

35. Phosphatidylglycerol synthase (n-C16:0), EC 2.7.8.5
   CDP-1,2-dihexadecanoylglycerol + Glycerol 3-phosphate => CMP + H+ + Phosphatidylglycerophosphate (dihexadecanoyl, n-C16:0)  (cytosol)

36. Diacylglycerol kinase (n-C16:1)
   1,2-Diacyl-sn-glycerol (dihexadec-9-enoyl, n-C16:1) + ATP => ADP + H+ + 1,2-dihexadec-9-enoyl-sn-glycerol 3-phosphate  (cytosol)

37. CDP-diacylglycerol synthetase (n-C16:1), EC 2.7.7.41
   CTP + H+ + 1,2-dihexadec-9-enoyl-sn-glycerol 3-phosphate => CDP-1,2-dihexadec-9-enoylglycerol + Diphosphate  (cytosol)
   Genes: bin_19_peg_3603 or bin_19_peg_815

38. Phosphatidylglycerol synthase (n-C16:1), EC 2.7.8.5
   CDP-1,2-dihexadec-9-enoylglycerol + Glycerol 3-phosphate => CMP + H+ + Phosphatidylglycerophosphate (dihexadec-9-enoyl, n-C16:1)  (cytosol)

39. Diacylglycerol kinase (n-C18:0)
   1,2-Diacyl-sn-glycerol (dioctadecanoyl, n-C18:0) + ATP => ADP + H+ + 1,2-dioctadecanoyl-sn-glycerol 3-phosphate  (cytosol)

40. CDP-diacylglycerol synthetase (n-C18:0), EC 2.7.7.41
   CTP + H+ + 1,2-dioctadecanoyl-sn-glycerol 3-phosphate => CDP-1,2-dioctadecanoylglycerol + Diphosphate  (cytosol)
   Genes: bin_19_peg_3603 or bin_19_peg_815

41. Phosphatidylglycerol synthase (n-C18:0), EC 2.7.8.5
   CDP-1,2-dioctadecanoylglycerol + Glycerol 3-phosphate => CMP + H+ + Phosphatidylglycerophosphate (dioctadecanoyl, n-C18:0)  (cytosol)

42. Diacylglycerol kinase (n-C18:1)
   1,2-Diacyl-sn-glycerol (dioctadec-11-enoyl, n-C18:1) + ATP => ADP + H+ + 1,2-dioctadec-11-enoyl-sn-glycerol 3-phosphate  (cytosol)

43. CDP-diacylglycerol synthetase (n-C18:1), EC 2.7.7.41
   CTP + H+ + 1,2-dioctadec-11-enoyl-sn-glycerol 3-phosphate => CDP-1,2-dioctadec-11-enoylglycerol + Diphosphate  (cytosol)
   Genes: bin_19_peg_3603 or bin_19_peg_815

44. Phosphatidylglycerol synthase (n-C18:1), EC 2.7.8.5
   CDP-1,2-dioctadec-11-enoylglycerol + Glycerol 3-phosphate => CMP + H+ + Phosphatidylglycerophosphate (dioctadec-11-enoyl, n-C18:1)  (cytosol)

45. Glycerol 3 phosphate dehydrogenase  NAD, EC 1.1.1.8, 1.1.1.94
   Dihydroxyacetone phosphate + H+ + NADH <=> Glycerol 3-phosphate + NAD+  (cytosol)
   Genes: bin_19_peg_1115

46. Glycerol-3-phosphate acyltransferase (C16:1), EC 2.3.1.15
   Glycerol 3-phosphate + Cis-hexadec-9-enoyl-[acyl-carrier protein] (n-C16:1) => 1-hexadec-9-enoyl-sn-glycerol 3-phosphate + Acyl carrier protein  (cytosol)
   Genes: bin_19_peg_2167

47. 1-hexadec-7-enoyl-sn-glycerol 3-phosphate O-acyltransferase (n-C16:1), EC 2.3.1.51
   1-hexadec-9-enoyl-sn-glycerol 3-phosphate + Cis-hexadec-9-enoyl-[acyl-carrier protein] (n-C16:1) => Acyl carrier protein + 1,2-dihexadec-9-enoyl-sn-glycerol 3-phosphate  (cytosol)
   Genes: bin_19_peg_1495

48. Lysophospholipase L2 (2-acylglycerophosphoglycerol, n-C16:1)
   2-Acyl-sn-glycero-3-phosphoglycerol (n-C16:1) + H2O => Glycerophosphoglycerol + H+ + Hexadecenoate (n-C16:1)  (cytosol)

49. Glycerophosphodiester phosphodiesterase (Glycerophosphoglycerol), EC 3.1.4.46
   Glycerophosphoglycerol + H2O => Glycerol 3-phosphate + Glycerol + H+  (cytosol)

50. Phosphatidate phosphatase (periplasmic, n-C16:0), EC 3.1.3.4
   H2O + 1,2-dihexadecanoyl-sn-glycerol 3-phosphate => 1,2-Diacyl-sn-glycerol (dihexadecanoyl, n-C16:0) + Phosphate  (periplasm)

51. Phosphatidate phosphatase (periplasmic, n-C16:1)
   H2O + 1,2-dihexadec-9-enoyl-sn-glycerol 3-phosphate => 1,2-Diacyl-sn-glycerol (dihexadec-9-enoyl, n-C16:1) + Phosphate  (periplasm)

52. Phosphatidylglycerol phosphate phosphatase (periplasm, n-C14:0), EC 3.1.3.27
   H2O + Phosphatidylglycerophosphate (didodecanoyl, n-C12:0) => Phosphatidylglycerol (didodecanoyl, n-C12:0) + Phosphate  (periplasm)

53. Cardiolipin synthase (periplasmic, n-C12:0)
   2 Phosphatidylglycerol (didodecanoyl, n-C12:0) <=> Cardiolipin (tetradodecanoyl, n-C12:0) + Glycerol  (periplasm)

54. Cardiolipin hydrolase (periplasm, n-C12:0)
   Cardiolipin (tetradodecanoyl, n-C12:0) + H2O => H+ + 1,2-didodecanoyl-sn-glycerol 3-phosphate + Phosphatidylglycerol (didodecanoyl, n-C12:0)  (periplasm)

55. Phosphatidate phosphatase (periplasmic, n-C12:0)
   H2O + 1,2-didodecanoyl-sn-glycerol 3-phosphate => 1,2-Diacyl-sn-glycerol (didodecanoyl, n-C12:0) + Phosphate  (periplasm)

56. Phospholipase A1 (phosphatidylglycerol, n-C12:0) (periplasm)
   H2O + Phosphatidylglycerol (didodecanoyl, n-C12:0) => 2-Acyl-sn-glycero-3-phosphoglycerol (n-C12:0) + Dodecanoate (n-C12:0) + H+  (periplasm)

57. Cardiolipin synthase (periplasmic, n-C14:0)
   2 Phosphatidylglycerol (ditetradecanoyl, n-C14:0) <=> Cardiolipin (tetratetradecanoyl, n-C14:0) + Glycerol  (periplasm)

58. Cardiolipin hydrolase (periplasm, n-C14:0)
   Cardiolipin (tetratetradecanoyl, n-C14:0) + H2O => H+ + 1,2-ditetradecanoyl-sn-glycerol 3-phosphate + Phosphatidylglycerol (ditetradecanoyl, n-C14:0)  (periplasm)

59. Phosphatidate phosphatase (periplasmic, n-C14:0)
   H2O + 1,2-ditetradecanoyl-sn-glycerol 3-phosphate => 1,2-Diacyl-sn-glycerol (ditetradecanoyl, n-C14:0) + Phosphate  (periplasm)

60. Phospholipase A1 (phosphatidylglycerol, n-C14:0) (periplasm)
   H2O + Phosphatidylglycerol (ditetradecanoyl, n-C14:0) => 2-Acyl-sn-glycero-3-phosphoglycerol (n-C14:0) + H+ + Tetradecanoate (n-C14:0)  (periplasm)

61. Cardiolipin synthase (periplasmic, n-C14:1)
   2 Phosphatidylglycerol (ditetradec-7-enoyl, n-C14:1) <=> Cardiolipin (tetratetradec-7-enoyl, n-C14:1) + Glycerol  (periplasm)

62. Cardiolipin hydrolase (periplasm, n-C14:1)
   Cardiolipin (tetratetradec-7-enoyl, n-C14:1) + H2O => H+ + 1,2-ditetradec-7-enoyl-sn-glycerol 3-phosphate + Phosphatidylglycerol (ditetradec-7-enoyl, n-C14:1)  (periplasm)

63. Phosphatidate phosphatase (periplasmic, n-C14:1)
   H2O + 1,2-ditetradec-7-enoyl-sn-glycerol 3-phosphate => 1,2-Diacyl-sn-glycerol (ditetradec-7-enoyl, n-C14:1) + Phosphate  (periplasm)

64. Phospholipase A1 (phosphatidylglycerol, n-C14:1) (periplasm)
   H2O + Phosphatidylglycerol (ditetradec-7-enoyl, n-C14:1) => 2-Acyl-sn-glycero-3-phosphoglycerol (n-C14:1) + H+ + Tetradecenoate (n-C14:1)  (periplasm)

65. Cardiolipin synthase (periplasmic, n-C18:0)
   2 Phosphatidylglycerol (dioctadecanoyl, n-C18:0) <=> Cardiolipin (tetraoctadecanoyl, n-C18:0) + Glycerol  (periplasm)

66. Cardiolipin hydrolase (periplasm, n-C18:0)
   Cardiolipin (tetraoctadecanoyl, n-C18:0) + H2O => H+ + 1,2-dioctadecanoyl-sn-glycerol 3-phosphate + Phosphatidylglycerol (dioctadecanoyl, n-C18:0)  (periplasm)

67. Phosphatidate phosphatase (periplasmic, n-C18:0)
   H2O + 1,2-dioctadecanoyl-sn-glycerol 3-phosphate => 1,2-Diacyl-sn-glycerol (dioctadecanoyl, n-C18:0) + Phosphate  (periplasm)

68. Phospholipase A1 (phosphatidylglycerol, n-C18:0) (periplasm)
   H2O + Phosphatidylglycerol (dioctadecanoyl, n-C18:0) => 2-Acyl-sn-glycero-3-phosphoglycerol (n-C18:0) + H+ + Octadecanoate (n-C18:0)  (periplasm)

69. Cardiolipin synthase (periplasmic, n-C18:1)
   2 Phosphatidylglycerol (dioctadec-11-enoyl, n-C18:1) <=> Cardiolipin (tetraoctadec-11-enoyl, n-C18:1) + Glycerol  (periplasm)

70. Cardiolipin hydrolase (periplasm, n-C18:1)
   Cardiolipin (tetraoctadec-11-enoyl, n-C18:1) + H2O => H+ + 1,2-dioctadec-11-enoyl-sn-glycerol 3-phosphate + Phosphatidylglycerol (dioctadec-11-enoyl, n-C18:1)  (periplasm)

71. Phosphatidate phosphatase (periplasmic, n-C18:1)
   H2O + 1,2-dioctadec-11-enoyl-sn-glycerol 3-phosphate => 1,2-Diacyl-sn-glycerol (dioctadec-11-enoyl, n-C18:1) + Phosphate  (periplasm)

72. Phospholipase A1 (phosphatidylglycerol, n-C18:1) (periplasm)
   H2O + Phosphatidylglycerol (dioctadec-11-enoyl, n-C18:1) => 2-Acyl-sn-glycero-3-phosphoglycerol (n-C18:1) + H+ + Octadecenoate (n-C18:1)  (periplasm)

73. Phosphatidylglycerol phosphate phosphatase (periplasm, n-C14:0)
   H2O + Phosphatidylglycerophosphate (ditetradecanoyl, n-C14:0) => Phosphatidylglycerol (ditetradecanoyl, n-C14:0) + Phosphate  (periplasm)

74. Phosphatidylglycerol phosphate phosphatase (periplasm, n-C14:1)
   H2O + Phosphatidylglycerophosphate (ditetradec-7-enoyl, n-C14:1) => Phosphatidylglycerol (ditetradec-7-enoyl, n-C14:1) + Phosphate  (periplasm)

75. Phosphatidylglycerol phosphate phosphatase (periplasm, n-C16:0), EC 3.1.3.27
   H2O + Phosphatidylglycerophosphate (dihexadecanoyl, n-C16:0) => Phosphatidylglycerol (dihexadecanoyl, n-C16:0) + Phosphate  (periplasm)

76. Phospholipase A1 (phosphatidylglycerol, n-C16:0) (periplasm)
   H2O + Phosphatidylglycerol (dihexadecanoyl, n-C16:0) => 2-Acyl-sn-glycero-3-phosphoglycerol (n-C16:0) + H+ + Hexadecanoate (n-C16:0)  (periplasm)

77. Phosphatidylglycerol phosphate phosphatase (periplasm, n-C16:1), EC 3.1.3.27
   H2O + Phosphatidylglycerophosphate (dihexadec-9-enoyl, n-C16:1) => Phosphatidylglycerol (dihexadec-9-enoyl, n-C16:1) + Phosphate  (periplasm)

78. Phospholipase A1 (phosphatidylglycerol, n-C16:1) (periplasm)
   H2O + Phosphatidylglycerol (dihexadec-9-enoyl, n-C16:1) => 2-Acyl-sn-glycero-3-phosphoglycerol (n-C16:1) + H+ + Hexadecenoate (n-C16:1)  (periplasm)

79. Phosphatidylglycerol phosphate phosphatase (periplasm, n-C18:0), EC 3.1.3.27
   H2O + Phosphatidylglycerophosphate (dioctadecanoyl, n-C18:0) => Phosphatidylglycerol (dioctadecanoyl, n-C18:0) + Phosphate  (periplasm)

80. Phosphatidylglycerol phosphate phosphatase (periplasm, n-C18:1), EC 3.1.3.27
   H2O + Phosphatidylglycerophosphate (dioctadec-11-enoyl, n-C18:1) => Phosphatidylglycerol (dioctadec-11-enoyl, n-C18:1) + Phosphate  (periplasm)

81. Phospholipase A1 (phosphatidylethanolamine, n-C12:0) (periplasm)
   H2O + Phosphatidylethanolamine (didodecanoyl, n-C12:0) => 2-Acyl-sn-glycero-3-phosphoethanolamine (n-C12:0) + Dodecanoate (n-C12:0) + H+  (periplasm)

82. Phospholipase A1 (phosphatidylethanolamine, n-C14:0) (periplasm)
   H2O + Phosphatidylethanolamine (ditetradecanoyl, n-C14:0) => 2-Acyl-sn-glycero-3-phosphoethanolamine (n-C14:0) + H+ + Tetradecanoate (n-C14:0)  (periplasm)

83. Phospholipase A1 (phosphatidylethanolamine, n-C14:1) (periplasm)
   H2O + Phosphatidylethanolamine (ditetradec-7-enoyl, n-C14:1) => 2-Acyl-sn-glycero-3-phosphoethanolamine (n-C14:1) + H+ + Tetradecenoate (n-C14:1)  (periplasm)

84. Phospholipase A1 (phosphatidylethanolamine, n-C16:1) (periplasm)
   H2O + Phosphatidylethanolamine (dihexadec-9enoyl, n-C16:1) => 2-Acyl-sn-glycero-3-phosphoethanolamine (n-C16:1) + H+ + Hexadecenoate (n-C16:1)  (periplasm)

85. Phospholipase A1 (phosphatidylethanolamine, n-C18:1) (periplasm)
   H2O + Phosphatidylethanolamine (dioctadec-11-enoyl, n-C18:1) => 2-Acyl-sn-glycero-3-phosphoethanolamine (n-C18:1) + H+ + Octadecenoate (n-C18:1)  (periplasm)

Subsystem: Glycerophospholipid metabolism